One subsystem of EMBL GEMs Methylobacterium populi BJ001, a genome-scale metabolic model of Methylobacterium populi BJ001: 133 reactions and 57 genes.
The model file names no subsystems; reactions are grouped by the subsystem or pathway that their identifiers have in BiGG, VMH, KEGG or MetaCyc, so a group may be only a fragment of its pathway.

1. 3-oxoacyl-[acyl-carrier-protein] reductase (n-C4:0), EC 1.1.1.100
   Acetoacetyl-ACP + H+ + NADPH <-> (3R)-3-Hydroxyacyl-[acyl-carrier protein] + NADP+  (cytosol)
   Genes: MPOP_RS01265 or MPOP_RS01825 or fabG or MPOP_RS22535 or MPOP_RS23800

2. 3-hydroxyacyl-[acyl-carrier-protein] dehydratase (n-C4:0), EC 4.2.1.58
   (3R)-3-Hydroxyacyl-[acyl-carrier protein] -> But-2-enoyl-[acyl-carrier protein] + H2O  (cytosol)
   Genes: fabA or MPOP_RS25040 or fabZ

3. Enoyl-[acyl-carrier-protein] reductase (NADH) (n-C4:0), EC 2.3.1.-
   But-2-enoyl-[acyl-carrier protein] + H+ + NADH -> Butyryl-ACP (n-C4:0ACP) + NAD+  (cytosol)
   Genes: fabI or MPOP_RS26090

4. 3-oxoacyl-[acyl-carrier-protein] synthase (n-C6:0), EC 2.3.1.86
   Butyryl-ACP (n-C4:0ACP) + H+ + Malonyl-[acyl-carrier protein] -> 3-Oxohexanoyl-[acyl-carrier protein] + Acyl carrier protein + CO2  (cytosol)
   Genes: fabB or fabF or MPOP_RS10065 or MPOP_RS25035

5. 3-oxoacyl-[acyl-carrier-protein] reductase (n-C6:0), EC 2.3.1.86
   3-Oxohexanoyl-[acyl-carrier protein] + H+ + NADPH <-> (R)-3-Hydroxyhexanoyl-[acyl-carrier protein] + NADP+  (cytosol)
   Genes: MPOP_RS01265 or MPOP_RS01825 or fabG or MPOP_RS22535 or MPOP_RS23800

6. 3-hydroxyacyl-[acyl-carrier-protein] dehydratase (n-C6:0), EC 4.2.1.59
   (R)-3-Hydroxyhexanoyl-[acyl-carrier protein] -> H2O + Trans-Hex-2-enoyl-[acyl-carrier protein]  (cytosol)
   Genes: fabA or MPOP_RS25040 or fabZ

7. Enoyl-[acyl-carrier-protein] reductase (NADH) (n-C6:0), EC 2.3.1.-
   H+ + NADH + Trans-Hex-2-enoyl-[acyl-carrier protein] -> Hexanoyl-ACP (n-C6:0ACP) + NAD+  (cytosol)
   Genes: fabI or MPOP_RS26090

8. 3-oxoacyl-[acyl-carrier-protein] synthase (n-C8:0), EC 2.3.1.86
   H+ + Hexanoyl-ACP (n-C6:0ACP) + Malonyl-[acyl-carrier protein] -> 3-Oxooctanoyl-[acyl-carrier protein] + Acyl carrier protein + CO2  (cytosol)
   Genes: fabB or fabF or MPOP_RS10065 or MPOP_RS25035

9. 3-oxoacyl-[acyl-carrier-protein] reductase (n-C8:0), EC 2.3.1.86
   3-Oxooctanoyl-[acyl-carrier protein] + H+ + NADPH <-> (R)-3-Hydroxyoctanoyl-[acyl-carrier protein] + NADP+  (cytosol)
   Genes: MPOP_RS01265 or MPOP_RS01825 or fabG or MPOP_RS22535 or MPOP_RS23800

10. 3-hydroxyacyl-[acyl-carrier-protein] dehydratase (n-C8:0), EC 4.2.1.59
   (R)-3-Hydroxyoctanoyl-[acyl-carrier protein] -> H2O + Trans-Oct-2-enoyl-[acyl-carrier protein]  (cytosol)
   Genes: fabA or MPOP_RS25040 or fabZ

11. Enoyl-[acyl-carrier-protein] reductase (NADH) (n-C8:0), EC 2.3.1.-
   H+ + NADH + Trans-Oct-2-enoyl-[acyl-carrier protein] -> NAD+ + Octanoyl-ACP (n-C8:0ACP)  (cytosol)
   Genes: fabI or MPOP_RS26090

12. 3-oxoacyl-[acyl-carrier-protein] synthase (n-C10:0), EC 2.3.1.86
   H+ + Malonyl-[acyl-carrier protein] + Octanoyl-ACP (n-C8:0ACP) -> 3-Oxodecanoyl-[acyl-carrier protein] + Acyl carrier protein + CO2  (cytosol)
   Genes: fabB or fabF or MPOP_RS10065 or MPOP_RS25035

13. 3-oxoacyl-[acyl-carrier-protein] reductase (n-C10:0), EC 2.3.1.86
   3-Oxodecanoyl-[acyl-carrier protein] + H+ + NADPH <-> (R)-3-Hydroxydecanoyl-[acyl-carrier protein] + NADP+  (cytosol)
   Genes: MPOP_RS01265 or MPOP_RS01825 or fabG or MPOP_RS22535 or MPOP_RS23800

14. 3-hydroxyacyl-[acyl-carrier-protein] dehydratase (n-C10:0), EC 4.2.1.59
   (R)-3-Hydroxydecanoyl-[acyl-carrier protein] -> H2O + Trans-Dec-2-enoyl-[acyl-carrier protein]  (cytosol)
   Genes: fabA or MPOP_RS25040 or fabZ

15. Enoyl-[acyl-carrier-protein] reductase (NADH) (n-C10:0), EC 2.3.1.-
   H+ + NADH + Trans-Dec-2-enoyl-[acyl-carrier protein] -> Decanoyl-ACP (n-C10:0ACP) + NAD+  (cytosol)
   Genes: fabI or MPOP_RS26090

16. 3-oxoacyl-[acyl-carrier-protein] synthase (n-C12:0), EC 2.3.1.86
   Decanoyl-ACP (n-C10:0ACP) + H+ + Malonyl-[acyl-carrier protein] -> 3-Oxododecanoyl-[acyl-carrier protein] + Acyl carrier protein + CO2  (cytosol)
   Genes: fabB or fabF or MPOP_RS10065 or MPOP_RS25035

17. 3-oxoacyl-[acyl-carrier-protein] reductase (n-C12:0), EC 2.3.1.86
   3-Oxododecanoyl-[acyl-carrier protein] + H+ + NADPH <-> (R)-3-Hydroxydodecanoyl-[acyl-carrier protein] + NADP+  (cytosol)
   Genes: MPOP_RS01265 or MPOP_RS01825 or fabG or MPOP_RS22535 or MPOP_RS23800

18. 3-hydroxyacyl-[acyl-carrier-protein] dehydratase (n-C12:0), EC 4.2.1.59
   (R)-3-Hydroxydodecanoyl-[acyl-carrier protein] -> H2O + Trans-Dodec-2-enoyl-[acyl-carrier protein]  (cytosol)
   Genes: fabA or MPOP_RS25040 or fabZ

19. Enoyl-[acyl-carrier-protein] reductase (NADH) (n-C12:0), EC 2.3.1.-
   H+ + NADH + Trans-Dodec-2-enoyl-[acyl-carrier protein] -> Dodecanoyl-ACP (n-C12:0ACP) + NAD+  (cytosol)
   Genes: fabI or MPOP_RS26090

20. 3-oxoacyl-[acyl-carrier-protein] synthase (n-C14:0), EC 2.3.1.86
   Dodecanoyl-ACP (n-C12:0ACP) + H+ + Malonyl-[acyl-carrier protein] -> 3-Oxotetradecanoyl-[acyl-carrier protein] + Acyl carrier protein + CO2  (cytosol)
   Genes: fabB or fabF or MPOP_RS10065 or MPOP_RS25035

21. 3-oxoacyl-[acyl-carrier-protein] reductase (n-C14:0), EC 2.3.1.86
   3-Oxotetradecanoyl-[acyl-carrier protein] + H+ + NADPH <-> (R)-3-Hydroxytetradecanoyl-[acyl-carrier protein] + NADP+  (cytosol)
   Genes: MPOP_RS01265 or MPOP_RS01825 or fabG or MPOP_RS22535 or MPOP_RS23800

22. 3-hydroxyacyl-[acyl-carrier-protein] dehydratase (n-C14:0), EC 4.2.1.59
   (R)-3-Hydroxytetradecanoyl-[acyl-carrier protein] -> H2O + Trans-Tetradec-2-enoyl-[acyl-carrier protein]  (cytosol)
   Genes: fabA or MPOP_RS25040 or fabZ

23. Enoyl-[acyl-carrier-protein] reductase (NADH) (n-C14:0), EC 2.3.1.-
   H+ + NADH + Trans-Tetradec-2-enoyl-[acyl-carrier protein] -> Myristoyl-ACP (n-C14:0ACP) + NAD+  (cytosol)
   Genes: fabI or MPOP_RS26090

24. 3-oxoacyl-[acyl-carrier-protein] synthase (n-C16:0), EC 2.3.1.86
   H+ + Malonyl-[acyl-carrier protein] + Myristoyl-ACP (n-C14:0ACP) -> 3-Oxohexadecanoyl-[acyl-carrier protein] + Acyl carrier protein + CO2  (cytosol)
   Genes: fabB or fabF or MPOP_RS10065 or MPOP_RS25035

25. 3-oxoacyl-[acyl-carrier-protein] reductase (n-C16:0), EC 2.3.1.86
   3-Oxohexadecanoyl-[acyl-carrier protein] + H+ + NADPH <-> R-3-hydroxypalmitoyl-[acyl-carrier protein] + NADP+  (cytosol)
   Genes: MPOP_RS01265 or MPOP_RS01825 or fabG or MPOP_RS22535 or MPOP_RS23800

26. 3-hydroxyacyl-[acyl-carrier-protein] dehydratase (n-C16:0), EC 4.2.1.59
   R-3-hydroxypalmitoyl-[acyl-carrier protein] -> H2O + Trans-Hexadec-2-enoyl-[acyl-carrier protein]  (cytosol)
   Genes: fabA or MPOP_RS25040 or fabZ

27. Enoyl-[acyl-carrier-protein] reductase (NADH) (n-C16:0), EC 1.3.1.9
   H+ + NADH + Trans-Hexadec-2-enoyl-[acyl-carrier protein] -> NAD+ + Palmitoyl-ACP (n-C16:0ACP)  (cytosol)
   Genes: fabI or MPOP_RS26090

28. 3-oxoacyl-[acyl-carrier-protein] synthase (n-C18:0), EC 2.3.1.41
   H+ + Malonyl-[acyl-carrier protein] + Palmitoyl-ACP (n-C16:0ACP) -> 3-Oxooctadecanoyl-[acyl-carrier protein] + Acyl carrier protein + CO2  (cytosol)
   Genes: fabB or fabF or MPOP_RS10065 or MPOP_RS25035

29. 3-oxoacyl-[acyl-carrier-protein] reductase (n-C18:0), EC 1.1.1.100
   3-Oxooctadecanoyl-[acyl-carrier protein] + H+ + NADPH <-> (R)-3-Hydroxyoctadecanoyl-[acyl-carrier protein] + NADP+  (cytosol)
   Genes: MPOP_RS01265 or MPOP_RS01825 or fabG or MPOP_RS22535 or MPOP_RS23800

30. 3-hydroxyacyl-[acyl-carrier-protein] dehydratase (n-C18:0), EC 4.2.1.61
   (R)-3-Hydroxyoctadecanoyl-[acyl-carrier protein] -> H2O + Trans-octadec-2-enoyl-[acyl-carrier protein]  (cytosol)
   Genes: fabA or MPOP_RS25040 or fabZ

31. Enoyl-[acyl-carrier-protein] reductase (NADH) (n-C18:0), EC 1.3.1.9
   H+ + NADH + Trans-octadec-2-enoyl-[acyl-carrier protein] -> NAD+ + Octadecanoyl-ACP (n-C18:0ACP)  (cytosol)
   Genes: fabI or MPOP_RS26090

32. Enoyl-[acyl-carrier-protein] reductase (NADPH) (n-C18:0), EC 1.3.1.10
   H+ + NADPH + Trans-octadec-2-enoyl-[acyl-carrier protein] -> NADP+ + Octadecanoyl-ACP (n-C18:0ACP)  (cytosol)
   Genes: fabI

33. Acyl-[acyl-carrier-protein] synthetase (n-C14:0), EC 6.2.1.20
   Acyl carrier protein + ATP + Tetradecanoate (n-C14:0) -> AMP + Myristoyl-ACP (n-C14:0ACP) + Diphosphate  (cytosol)
   Genes: MPOP_RS07530 or (MPOP_RS02620 and MPOP_RS07530)

34. Acyl-[acyl-carrier-protein] synthetase  (n-C14:1), EC 6.2.1.20
   Acyl carrier protein + ATP + Tetradecenoate (n-C14:1) -> AMP + Diphosphate + Cis-tetradec-7-enoyl-[acyl-carrier protein] (n-C14:1)  (cytosol)
   Genes: MPOP_RS07530 or (MPOP_RS02620 and MPOP_RS07530)

35. 3-oxoacyl-[acyl-carrier-protein] synthase (n-C16:1), EC 2.3.1.41
   H+ + Malonyl-[acyl-carrier protein] + Cis-tetradec-7-enoyl-[acyl-carrier protein] (n-C14:1) -> 3-oxo-cis-palm-9-eoyl-[acyl-carrier protein] + Acyl carrier protein + CO2  (cytosol)
   Genes: fabB or fabF or MPOP_RS10065 or MPOP_RS25035

36. 3-oxoacyl-[acyl-carrier-protein] reductase (n-C16:1), EC 1.1.1.100
   3-oxo-cis-palm-9-eoyl-[acyl-carrier protein] + H+ + NADPH -> (R)-3-hydroxy-cis-palm-9-eoyl-[acyl-carrier protein] + NADP+  (cytosol)
   Genes: MPOP_RS01265 or MPOP_RS01825 or fabG or MPOP_RS22535 or MPOP_RS23800

37. 3-hydroxyacyl-[acyl-carrier-protein] dehydratase (n-C16:1), EC 4.2.1.61
   (R)-3-hydroxy-cis-palm-9-eoyl-[acyl-carrier protein] -> H2O + Trans-3-cis-9-palmitoleoyl-[acyl-carrier protein]  (cytosol)
   Genes: fabA or MPOP_RS25040 or fabZ

38. Enoyl-[acyl-carrier-protein] reductase (NADH) (n-C16:1), EC 1.3.1.9
   H+ + NADH + Trans-3-cis-9-palmitoleoyl-[acyl-carrier protein] -> Cis-hexadec-9-enoyl-[acyl-carrier protein] (n-C16:1) + NAD+  (cytosol)
   Genes: fabI or MPOP_RS26090

39. 3-oxoacyl-[acyl-carrier-protein] synthase (n-C18:1), EC 2.3.1.179
   H+ + Cis-hexadec-9-enoyl-[acyl-carrier protein] (n-C16:1) + Malonyl-[acyl-carrier protein] -> 3-oxo-cis-vacc-11-enoyl-[acyl-carrier protein] + Acyl carrier protein + CO2  (cytosol)
   Genes: fabB or fabF or MPOP_RS10065 or MPOP_RS25035

40. 3-oxoacyl-[acyl-carrier-protein] reductase (n-C18:1), EC 1.1.1.100
   3-oxo-cis-vacc-11-enoyl-[acyl-carrier protein] + H+ + NADPH -> (R)-3-hydroxy-cis-vacc-11-enoyl-[acyl-carrier protein] + NADP+  (cytosol)
   Genes: MPOP_RS01265 or MPOP_RS01825 or fabG or MPOP_RS22535 or MPOP_RS23800

41. 3-hydroxyacyl-[acyl-carrier-protein] dehydratase (n-C18:1), EC 4.2.1.61
   (R)-3-hydroxy-cis-vacc-11-enoyl-[acyl-carrier protein] -> H2O + Trans-3-cis-11-vacceoyl-[acyl-carrier protein]  (cytosol)
   Genes: fabA or MPOP_RS25040 or fabZ

42. Enoyl-[acyl-carrier-protein] reductase (NADH) (n-C18:1), EC 1.3.1.9
   H+ + NADH + Trans-3-cis-11-vacceoyl-[acyl-carrier protein] -> NAD+ + Cis-octadec-11-enoyl-[acyl-carrier protein] (n-C18:1)  (cytosol)
   Genes: fabI or MPOP_RS26090

43. Enoyl-[acyl-carrier-protein] reductase (NADPH) (n-C18:1), EC 1.3.1.10
   H+ + NADPH + Trans-3-cis-11-vacceoyl-[acyl-carrier protein] -> NADP+ + Cis-octadec-11-enoyl-[acyl-carrier protein] (n-C18:1)  (cytosol)
   Genes: fabI

44. Acyl-[acyl-carrier-protein] synthetase  (n-C16:0), EC 6.2.1.20
   Acyl carrier protein + ATP + Hexadecanoate (n-C16:0) -> AMP + Palmitoyl-ACP (n-C16:0ACP) + Diphosphate  (cytosol)
   Genes: MPOP_RS07530 or (MPOP_RS02620 and MPOP_RS07530)

45. Acyl-[acyl-carrier-protein] synthetase  (n-C16:1)
   Acyl carrier protein + ATP + Hexadecenoate (n-C16:1) -> AMP + Cis-hexadec-9-enoyl-[acyl-carrier protein] (n-C16:1) + Diphosphate  (cytosol)
   Genes: MPOP_RS07530 or (MPOP_RS02620 and MPOP_RS07530)

46. Acyl-[acyl-carrier-protein] synthetase  (n-C18:1)
   Acyl carrier protein + ATP + Octadecenoate (n-C18:1) -> AMP + Cis-octadec-11-enoyl-[acyl-carrier protein] (n-C18:1) + Diphosphate  (cytosol)
   Genes: MPOP_RS07530 or (MPOP_RS02620 and MPOP_RS07530)

47. Acyl-[acyl-carrier-protein] synthetase  (n-C18:0), EC 6.2.1.20
   Acyl carrier protein + ATP + Octadecanoate (n-C18:0) -> AMP + Octadecanoyl-ACP (n-C18:0ACP) + Diphosphate  (cytosol)
   Genes: MPOP_RS02620 and MPOP_RS07530

48. Acyl-[acyl-carrier-protein] synthetase  (n-C12:0), EC 6.2.1.
   Acyl carrier protein + ATP + Dodecanoate (n-C12:0) -> AMP + Dodecanoyl-ACP (n-C12:0ACP) + Diphosphate  (cytosol)
   Genes: MPOP_RS02620 and MPOP_RS07530

49. Acyl-[acyl-carrier-protein] synthetase  (n-C10:0), EC 6.2.1.20
   Acyl carrier protein + ATP + Decanoate (n-C10:0) -> AMP + Decanoyl-ACP (n-C10:0ACP) + Diphosphate  (cytosol)
   Genes: MPOP_RS02620 and MPOP_RS07530

50. Acyl-[acyl-carrier-protein] synthetase  (n-C8:0), EC 6.2.1.
   Acyl carrier protein + ATP + Octanoate (n-C8:0) -> AMP + Octanoyl-ACP (n-C8:0ACP) + Diphosphate  (cytosol)
   Genes: MPOP_RS02620 and MPOP_RS07530

51. Enoyl-[acyl-carrier-protein] reductase (NADPH) (n-C16:1), EC 1.3.1.10
   H+ + NADPH + Trans-3-cis-9-palmitoleoyl-[acyl-carrier protein] -> Cis-hexadec-9-enoyl-[acyl-carrier protein] (n-C16:1) + NADP+  (cytosol)
   Genes: fabI

52. Enoyl-[acyl-carrier-protein] reductase (NADPH) (n-C16:0), EC 1.3.1.10
   H+ + NADPH + Trans-Hexadec-2-enoyl-[acyl-carrier protein] -> NADP+ + Palmitoyl-ACP (n-C16:0ACP)  (cytosol)
   Genes: fabI

53. Enoyl-[acyl-carrier-protein] reductase (NADPH) (n-C14:0), EC 2.3.1.86
   H+ + NADPH + Trans-Tetradec-2-enoyl-[acyl-carrier protein] -> Myristoyl-ACP (n-C14:0ACP) + NADP+  (cytosol)
   Genes: fabI

54. Enoyl-[acyl-carrier-protein] reductase (NADPH) (n-C12:0), EC 2.3.1.86
   H+ + NADPH + Trans-Dodec-2-enoyl-[acyl-carrier protein] -> Dodecanoyl-ACP (n-C12:0ACP) + NADP+  (cytosol)
   Genes: fabI

55. Enoyl-[acyl-carrier-protein] reductase (NADPH) (n-C10:0), EC 2.3.1.86
   H+ + NADPH + Trans-Dec-2-enoyl-[acyl-carrier protein] -> Decanoyl-ACP (n-C10:0ACP) + NADP+  (cytosol)
   Genes: fabI

56. Trans-2-decenoyl-ACP isomerase
   Trans-Dec-2-enoyl-[acyl-carrier protein] <-> Cis-dec-3-enoyl-[acyl-carrier protein] (n-C10:1)  (cytosol)
   Genes: fabA or fabZ

57. 3-oxoacyl-[acyl-carrier-protein] synthase (n-C12:1), EC 2.3.1.41
   Cis-dec-3-enoyl-[acyl-carrier protein] (n-C10:1) + H+ + Malonyl-[acyl-carrier protein] -> 3-oxo-cis-dodec-5-enoyl-[acyl-carrier protein] + Acyl carrier protein + CO2  (cytosol)
   Genes: fabB or fabF or MPOP_RS10065 or MPOP_RS25035

58. 3-oxoacyl-[acyl-carrier-protein] reductase (n-C12:1), EC 1.1.1.100
   3-oxo-cis-dodec-5-enoyl-[acyl-carrier protein] + H+ + NADPH -> (R)-3-hydroxy-cis-dodec-5-enoyl-[acyl-carrier protein] + NADP+  (cytosol)
   Genes: MPOP_RS01265 or MPOP_RS01825 or fabG or MPOP_RS22535 or MPOP_RS23800

59. 3-hydroxyacyl-[acyl-carrier-protein] dehydratase (n-C12:1), EC 4.2.1.61
   (R)-3-hydroxy-cis-dodec-5-enoyl-[acyl-carrier protein] -> H2O + Trans-3-cis-5-dodecenoyl-[acyl-carrier protein]  (cytosol)
   Genes: fabA or MPOP_RS25040 or fabZ

60. Enoyl-[acyl-carrier-protein] reductase (NADH) (n-C12:1), EC 1.3.1.9
   H+ + NADH + Trans-3-cis-5-dodecenoyl-[acyl-carrier protein] -> Cis-dodec-5-enoyl-[acyl-carrier protein] (n-C12:1) + NAD+  (cytosol)
   Genes: fabI or MPOP_RS26090

61. 3-oxoacyl-[acyl-carrier-protein] synthase (n-C14:1), EC 2.3.1.41
   Cis-dodec-5-enoyl-[acyl-carrier protein] (n-C12:1) + H+ + Malonyl-[acyl-carrier protein] -> 3-oxo-cis-myristol-7-eoyl-[acyl-carrier protein] + Acyl carrier protein + CO2  (cytosol)
   Genes: fabB or fabF or MPOP_RS10065 or MPOP_RS25035

62. 3-oxoacyl-[acyl-carrier-protein] reductase (n-C14:1), EC 1.1.1.100
   3-oxo-cis-myristol-7-eoyl-[acyl-carrier protein] + H+ + NADPH -> (R)-3-hydroxy-cis-myristol-7-eoyl-[acyl-carrier protein] + NADP+  (cytosol)
   Genes: MPOP_RS01265 or MPOP_RS01825 or fabG or MPOP_RS22535 or MPOP_RS23800

63. 3-hydroxyacyl-[acyl-carrier-protein] dehydratase (n-C14:1), EC 4.2.1.61
   (R)-3-hydroxy-cis-myristol-7-eoyl-[acyl-carrier protein] -> H2O + Trans-3-cis-7-myristoleoyl-[acyl-carrier protein]  (cytosol)
   Genes: fabA or MPOP_RS25040 or fabZ

64. Enoyl-[acyl-carrier-protein] reductase (NADH) (n-C14:1), EC 1.3.1.9
   H+ + NADH + Trans-3-cis-7-myristoleoyl-[acyl-carrier protein] -> NAD+ + Cis-tetradec-7-enoyl-[acyl-carrier protein] (n-C14:1)  (cytosol)
   Genes: fabI or MPOP_RS26090

65. Enoyl-[acyl-carrier-protein] reductase (NADPH) (n-C14:1), EC 1.3.1.10
   H+ + NADPH + Trans-3-cis-7-myristoleoyl-[acyl-carrier protein] -> NADP+ + Cis-tetradec-7-enoyl-[acyl-carrier protein] (n-C14:1)  (cytosol)
   Genes: fabI

66. Enoyl-[acyl-carrier-protein] reductase (NADPH) (n-C12:1), EC 1.3.1.10
   H+ + NADPH + Trans-3-cis-5-dodecenoyl-[acyl-carrier protein] -> Cis-dodec-5-enoyl-[acyl-carrier protein] (n-C12:1) + NADP+  (cytosol)
   Genes: fabI

67. Enoyl-[acyl-carrier-protein] reductase (NADPH) (n-C8:0), EC 2.3.1.86
   H+ + NADPH + Trans-Oct-2-enoyl-[acyl-carrier protein] -> NADP+ + Octanoyl-ACP (n-C8:0ACP)  (cytosol)
   Genes: fabI

68. Enoyl-[acyl-carrier-protein] reductase (NADPH) (n-C6:0), EC 2.3.1.86
   H+ + NADPH + Trans-Hex-2-enoyl-[acyl-carrier protein] -> Hexanoyl-ACP (n-C6:0ACP) + NADP+  (cytosol)
   Genes: fabI

69. Enoyl-[acyl-carrier-protein] reductase (NADPH) (n-C4:0), EC 2.3.1.86
   But-2-enoyl-[acyl-carrier protein] + H+ + NADPH -> Butyryl-ACP (n-C4:0ACP) + NADP+  (cytosol)
   Genes: fabI

70. D-alanine-D-alanine ligase (reversible), EC 6.3.2.4
   2 D-Alanine + ATP <-> ADP + D-Alanyl-D-alanine + H+ + Phosphate  (cytosol)
   Genes: MPOP_RS15565

71. UDP-N-acetylmuramoyl-L-alanyl-D-glutamyl-meso-2,6-diaminopimeloyl-D-alanyl-D-alanine synthetase, EC 6.3.2.10
   D-Alanyl-D-alanine + ATP + UDP-N-acetylmuramoyl-L-alanyl-D-gamma-glutamyl-meso-2,6-diaminopimelate -> ADP + H+ + Phosphate + UDP-N-acetylmuramoyl-L-alanyl-D-glutamyl-meso-2,6-diaminopimeloyl-D-alanyl-D-alanine  (cytosol)
   Genes: MPOP_RS25585

72. Phospho-N-acetylmuramoyl-pentapeptide-transferase (meso-2,6-diaminopimelate), EC 2.7.8.13
   Undecaprenyl phosphate + UDP-N-acetylmuramoyl-L-alanyl-D-glutamyl-meso-2,6-diaminopimeloyl-D-alanyl-D-alanine -> Undecaprenyl-diphospho-N-acetylmuramoyl-L-alanyl-D-glutamyl-meso-2,6-diaminopimeloyl-D-alanyl-D-alanine + UMP  (cytosol)
   Genes: mraY

73. UDP-N-acetylglucosamine-N-acetylmuramyl-(pentapeptide)pyrophosphoryl-undecaprenol N-acetylglucosamine transferase, EC 2.4.1.227
   UDP-N-acetyl-D-glucosamine + Undecaprenyl-diphospho-N-acetylmuramoyl-L-alanyl-D-glutamyl-meso-2,6-diaminopimeloyl-D-alanyl-D-alanine -> H+ + Undecaprenyl-diphospho-N-acetylmuramoyl-(N-acetylglucosamine)-L-ala-D-glu-meso-2,6-diaminopimeloyl-D-ala-D-ala + UDP  (cytosol)
   Genes: MPOP_RS01415 or murG

74. Ethanolamine ammonia-lyase, EC 4.3.1.7
   Ethanolamine -> Acetaldehyde + Ammonium  (cytosol)
   Genes: MPOP_RS09535 and eutC

75. Fatty-acid-CoA ligase (decanoate transport via vectoral Co-A coupling)
   ATP [cytosol] + CoA [cytosol] + Decanoate (n-C10:0) [periplasm] + H+ [periplasm] -> AMP [cytosol] + Decanoyl-CoA (n-C10:0CoA) [cytosol] + H+ [cytosol] + Diphosphate [cytosol]
   Genes: MPOP_RS19530 or MPOP_RS23130 or WP_081435434.1

76. Fatty-acid-CoA thioesterase (decanoate), EC 3.1.2.2
   Decanoyl-CoA (n-C10:0CoA) + H2O -> CoA + Decanoate (n-C10:0) + H+  (cytosol)
   Genes: tesB

77. Fatty-acid-CoA ligase (dodecanoate transport via vectoral Co-A coupling)
   ATP [cytosol] + CoA [cytosol] + Dodecanoate (n-C12:0) [periplasm] + H+ [periplasm] -> AMP [cytosol] + Dodecanoyl-CoA (n-C12:0CoA) [cytosol] + H+ [cytosol] + Diphosphate [cytosol]
   Genes: MPOP_RS19530 or MPOP_RS23130 or WP_081435434.1

78. Fatty-acid-CoA thioesterase (dodecanoate), EC 3.1.2.2
   Dodecanoyl-CoA (n-C12:0CoA) + H2O -> CoA + Dodecanoate (n-C12:0) + H+  (cytosol)
   Genes: tesB

79. Fatty-acid-CoA ligase (tetradecanoate transport via vectoral Co-A coupling)
   ATP [cytosol] + CoA [cytosol] + H+ [periplasm] + Tetradecanoate (n-C14:0) [periplasm] -> AMP [cytosol] + H+ [cytosol] + Diphosphate [cytosol] + Tetradecanoyl-CoA (n-C14:0CoA) [cytosol]
   Genes: MPOP_RS19530 or MPOP_RS23130 or WP_081435434.1

80. Fatty-acid-CoA thioesterase (tetradecanoate), EC 3.1.2.2
   H2O + Tetradecanoyl-CoA (n-C14:0CoA) -> CoA + H+ + Tetradecanoate (n-C14:0)  (cytosol)
   Genes: MPOP_RS09110 or tesB

81. Fatty-acid-CoA ligase (tetradecenoate transport via vectoral Co-A coupling)
   ATP [cytosol] + CoA [cytosol] + H+ [periplasm] + Tetradecenoate (n-C14:1) [periplasm] -> AMP [cytosol] + H+ [cytosol] + Diphosphate [cytosol] + Tetradecenoyl-CoA (n-C14:1CoA) [cytosol]
   Genes: MPOP_RS19530 or MPOP_RS23130

82. Fatty-acid-CoA thioesterase (tetradecenoate)
   H2O + Tetradecenoyl-CoA (n-C14:1CoA) -> CoA + H+ + Tetradecenoate (n-C14:1)  (cytosol)
   Genes: tesB

83. Fatty-acid-CoA ligase (hexadecanoate transport via vectoral Co-A coupling)
   ATP [cytosol] + CoA [cytosol] + H+ [periplasm] + Hexadecanoate (n-C16:0) [periplasm] -> AMP [cytosol] + H+ [cytosol] + Palmitoyl-CoA (n-C16:0CoA) [cytosol] + Diphosphate [cytosol]
   Genes: MPOP_RS19530 or MPOP_RS23130 or WP_081435434.1

84. Fatty-acid-CoA thioesterase (hexadecanoate), EC 3.1.2.22
   H2O + Palmitoyl-CoA (n-C16:0CoA) -> CoA + H+ + Hexadecanoate (n-C16:0)  (cytosol)
   Genes: MPOP_RS09110 or tesB

85. Fatty-acid-CoA ligase (hexadecenoate transport via vectoral Co-A coupling)
   ATP [cytosol] + CoA [cytosol] + H+ [periplasm] + Hexadecenoate (n-C16:1) [periplasm] -> AMP [cytosol] + H+ [cytosol] + Hexadecenoyl-CoA (n-C16:1CoA) [cytosol] + Diphosphate [cytosol]
   Genes: MPOP_RS19530 or MPOP_RS23130

86. Fatty-acid-CoA thioesterase (hexadecenoate)
   H2O + Hexadecenoyl-CoA (n-C16:1CoA) -> CoA + H+ + Hexadecenoate (n-C16:1)  (cytosol)
   Genes: MPOP_RS09110 or tesB

87. Fatty-acid-CoA ligase (octadecanoate transport via vectoral Co-A coupling)
   ATP [cytosol] + CoA [cytosol] + H+ [periplasm] + Octadecanoate (n-C18:0) [periplasm] -> AMP [cytosol] + H+ [cytosol] + Diphosphate [cytosol] + Stearoyl-CoA (n-C18:0CoA) [cytosol]
   Genes: MPOP_RS19530 or MPOP_RS23130

88. Fatty-acid-CoA thioesterase (octadecanoate), EC 3.1.2.2
   H2O + Stearoyl-CoA (n-C18:0CoA) -> CoA + H+ + Octadecanoate (n-C18:0)  (cytosol)
   Genes: tesB

89. Fatty-acid-CoA ligase (octadecenoate transport via vectoral Co-A coupling)
   ATP [cytosol] + CoA [cytosol] + H+ [periplasm] + Octadecenoate (n-C18:1) [periplasm] -> AMP [cytosol] + H+ [cytosol] + Octadecenoyl-CoA (n-C18:1CoA) [cytosol] + Diphosphate [cytosol]
   Genes: MPOP_RS19530 or MPOP_RS23130

90. Fatty-acid-CoA thioesterase (octadecenoate)
   H2O + Octadecenoyl-CoA (n-C18:1CoA) -> CoA + H+ + Octadecenoate (n-C18:1)  (cytosol)
   Genes: tesB

91. Fatty-acid-CoA ligase (hexanoate transport via vectoral Co-A coupling)
   ATP [cytosol] + CoA [cytosol] + H+ [periplasm] + Hexanoate (n-C6:0) [periplasm] -> AMP [cytosol] + H+ [cytosol] + Hexanoyl-CoA (n-C6:0CoA) [cytosol] + Diphosphate [cytosol]
   Genes: MPOP_RS19530 or MPOP_RS23130 or WP_081435434.1

92. Fatty-acid-CoA thioesterase (hexanoate)
   H2O + Hexanoyl-CoA (n-C6:0CoA) -> CoA + H+ + Hexanoate (n-C6:0)  (cytosol)
   Genes: tesB

93. Fatty-acid-CoA ligase (octanoate transport via vectoral Co-A coupling)
   ATP [cytosol] + CoA [cytosol] + H+ [periplasm] + Octanoate (n-C8:0) [periplasm] -> AMP [cytosol] + H+ [cytosol] + Octanoyl-CoA (n-C8:0CoA) [cytosol] + Diphosphate [cytosol]
   Genes: MPOP_RS19530 or MPOP_RS23130 or WP_081435434.1

94. Fatty-acid-CoA thioesterase (octanoate)
   H2O + Octanoyl-CoA (n-C8:0CoA) -> CoA + H+ + Octanoate (n-C8:0)  (cytosol)
   Genes: tesB

95. Glucosamine-1-phosphate N-acetyltransferase, EC 2.3.1.157
   Acetyl-CoA + D-Glucosamine 1-phosphate -> N-Acetyl-D-glucosamine 1-phosphate + CoA + H+  (cytosol)
   Genes: WP_085985433.1

96. UDP-N-acetylglucosamine diphosphorylase, EC 2.7.7.23
   N-Acetyl-D-glucosamine 1-phosphate + H+ + UTP -> Diphosphate + UDP-N-acetyl-D-glucosamine  (cytosol)
   Genes: WP_085985433.1

97. UDP-N-acetylglucosamine 1-carboxyvinyltransferase, EC 2.5.1.7
   Phosphoenolpyruvate + UDP-N-acetyl-D-glucosamine -> Phosphate + UDP-N-acetyl-3-O-(1-carboxyvinyl)-D-glucosamine  (cytosol)
   Genes: murA

98. UDP-N-acetylenolpyruvoylglucosamine reductase, EC 1.3.1.98
   H+ + NADPH + UDP-N-acetyl-3-O-(1-carboxyvinyl)-D-glucosamine -> NADP+ + UDP-N-acetylmuramate  (cytosol)
   Genes: murB

99. UDP-N-acetylmuramoyl-L-alanine synthetase, EC 6.3.2.8
   L-Alanine + ATP + UDP-N-acetylmuramate -> ADP + H+ + Phosphate + UDP-N-acetylmuramoyl-L-alanine  (cytosol)
   Genes: murC

100. UDP-N-acetylmuramoyl-L-alanyl-D-glutamate synthetase, EC 6.3.2.9
   ATP + D-Glutamate + UDP-N-acetylmuramoyl-L-alanine -> ADP + H+ + Phosphate + UDP-N-acetylmuramoyl-L-alanyl-D-glutamate  (cytosol)
   Genes: murD

101. UDP-N-acetylmuramoyl-L-alanyl-D-glutamyl-meso-2,6-diaminopimelate synthetase, EC 6.3.2.13
   Meso-2,6-Diaminoheptanedioate + ATP + UDP-N-acetylmuramoyl-L-alanyl-D-glutamate -> ADP + H+ + Phosphate + UDP-N-acetylmuramoyl-L-alanyl-D-gamma-glutamyl-meso-2,6-diaminopimelate  (cytosol)
   Genes: MPOP_RS25590

102. Alpha-D-glucose cytidylyltransferase, EC 2.7.7.33
   CTP + D-Glucose 1-phosphate + H+ <-> Diphosphate + CDP-glucose  (cytosol)
   Genes: rfbF

103. CDP glucose 4 6 dehydratase, EC 4.2.1.45
   CDP-glucose -> H2O + CDP-4-dehydro-6-deoxy-D-glucose  (cytosol)

104. CDP 4 dehydro 6 deoxyglucose reductase
   H+ + NADH + CDP-4-dehydro-6-deoxy-D-glucose -> H2O + NAD+ + CDP-4-dehydro-3-6-dideoxy-D-glucose  (cytosol)

105. CDP abequose synthase
   H+ + NADH + CDP-4-dehydro-3-6-dideoxy-D-glucose -> NAD+ + CDP-abequose  (cytosol)

106. Abequosyl transferase
   CDP-abequose + Undecaprenyl diphosphate galactose-rhamnose-mannose -> CDP + H+ + Undecaprenyl diphosphate galactose-rhamnose-mannose-abequose  (cytosol)

107. O-antigen Acetyl-Transferase
   Acetyl-CoA + Undecaprenyl diphosphate galactose-rhamnose-mannose-abequose -> CoA + Undecaprenyl diphosphate galactose-rhamnose-mannose-abequose-acetyl  (cytosol)

108. Glucose-1-phosphate thymidylyltransferase, EC 2.7.7.24
   DTTP + D-Glucose 1-phosphate + H+ -> DTDPglucose + Diphosphate  (cytosol)
   Genes: rfbF or rfbA or rfbA

109. DTDPglucose 4,6-dehydratase, EC 4.2.1.46
   DTDPglucose -> DTDP-4-dehydro-6-deoxy-D-glucose + H2O  (cytosol)
   Genes: MPOP_RS03895 or rfbB or rfbB or MPOP_RS23080

110. DTDP-4-dehydrorhamnose 3,5-epimerase, EC 5.1.3.13
   DTDP-4-dehydro-6-deoxy-D-glucose -> DTDP-4-dehydro-6-deoxy-L-mannose  (cytosol)
   Genes: MPOP_RS03890 or rfbC

111. DTDP-4-dehydrorhamnose reductase, EC 1.1.1.133
   DTDP-4-dehydro-6-deoxy-L-mannose + H+ + NADPH -> DTDP-L-rhamnose + NADP+  (cytosol)
   Genes: rfbD

112. Rhamnosyl transferase
   DTDP-L-rhamnose + Undecaprenyl diphosphate galactose -> DTDP + H+ + Undecaprenyl diphosphate galactose-rhamnose  (cytosol)

113. Mannosyl transferase
   GDP-D-mannose + Undecaprenyl diphosphate galactose-rhamnose -> GDP + H+ + Undecaprenyl diphosphate galactose-rhamnose-mannose  (cytosol)

114. UTP-glucose-1-phosphate uridylyltransferase (irreversible), EC 2.7.7.9
   D-Glucose 1-phosphate + H+ + UTP -> Diphosphate + UDPglucose  (cytosol)
   Genes: galU

115. UDPglucose 6-dehydrogenase, EC 1.1.1.22
   H2O + 2 NAD+ + UDPglucose -> 3 H+ + 2 NADH + UDP-D-glucuronate  (cytosol)
   Genes: MPOP_RS09205

116. Glutamine-fructose-6-phosphate transaminase, EC 2.6.1.16
   D-Fructose 6-phosphate + L-Glutamine -> D-Glucosamine 6-phosphate + L-Glutamate  (cytosol)
   Genes: glmS or MPOP_RS23940

117. Phosphoglucosamine mutase, EC 5.4.2.10
   D-Glucosamine 1-phosphate <-> D-Glucosamine 6-phosphate  (cytosol)
   Genes: glmM

118. Glutamate racemase, EC 5.1.1.3
   D-Glutamate <-> L-Glutamate  (cytosol)
   Genes: murI

119. Murein D,D-carboxypeptidase (murein5p3p) (periplasm), EC 3.4.16.4
   H2O + Two linked disacharide pentapeptide and tripeptide murein units (uncrosslinked, middle of chain) -> D-Alanine + Two linked disacharide tetrapeptide and tripeptide murein units (uncrosslinked, middle of chain)  (extracellular space)
   Genes: MPOP_RS05810

120. Myo-inositol 1-phosphatase, EC 3.1.3.25
   H2O + 1D-myo-Inositol 1-phosphate -> Myo-Inositol + Phosphate  (cytosol)
   Genes: MPOP_RS02875 or MPOP_RS04130 or hisN

121. Murein polymerizing transglycosylase
   2 Undecaprenyl-diphospho-N-acetylmuramoyl-(N-acetylglucosamine)-L-ala-D-glu-meso-2,6-diaminopimeloyl-D-ala-D-ala -> 2 H+ + Two linked disacharide pentapeptide murein units (uncrosslinked, middle of chain) + 2 Undecaprenyl diphosphate  (extracellular space)
   Genes: mtgA

122. Murein crosslinking transpeptidase 1A:(A2pm->D-ala) (periplasm)
   Two linked disacharide pentapeptide murein units (uncrosslinked, middle of chain) -> D-Alanine + Two disacharide linked murein units, pentapeptide crosslinked tetrapeptide (A2pm->D-ala) (middle of chain)  (extracellular space)
   Genes: mtgA

123. Murein D,D-carboxypeptidase (murein5px4p) (periplasm), EC 3.4.16.4
   H2O + Two disacharide linked murein units, pentapeptide crosslinked tetrapeptide (A2pm->D-ala) (middle of chain) -> D-Alanine + Two disacharide linked murein units, tetrapeptide corsslinked tetrapeptide (A2pm->D-ala) (middle of chain)  (extracellular space)
   Genes: MPOP_RS05810

124. Murein crosslinking transpeptidase 1B:(A2pm->A2pm) (periplasm)
   Two linked disacharide pentapeptide murein units (uncrosslinked, middle of chain) -> D-Alanyl-D-alanine + Two disacharide linked murein units, pentapeptide corsslinked tripeptide (A2pm->A2pm) (middle of chain)  (extracellular space)
   Genes: mtgA

125. Murein D,D-carboxypeptidase (murein5p5p) (periplasm), EC 3.4.16.4
   H2O + Two linked disacharide pentapeptide murein units (uncrosslinked, middle of chain) -> D-Alanine + Two linked disacharide pentapeptide and tetrapeptide murein units (uncrosslinked, middle of chain)  (extracellular space)
   Genes: MPOP_RS05810

126. Murein D,D-carboxypeptidase (murein5p4p) (periplasm), EC 3.4.16.4
   H2O + Two linked disacharide pentapeptide and tetrapeptide murein units (uncrosslinked, middle of chain) -> D-Alanine + Two linked disacharide tetrapeptide murein units (uncrosslinked, middle of chain)  (extracellular space)
   Genes: MPOP_RS05810

127. Murein polymerizing transglycosylase 2 (three linked units)
   Two linked disacharide pentapeptide murein units (uncrosslinked, middle of chain) + Undecaprenyl-diphospho-N-acetylmuramoyl-(N-acetylglucosamine)-L-ala-D-glu-meso-2,6-diaminopimeloyl-D-ala-D-ala -> H+ + Three linked disacharide pentapeptide murein units (uncrosslinked, middle of chain) + Undecaprenyl diphosphate  (extracellular space)
   Genes: mtgA

128. Murein crosslinking transpeptidase 1A:(A2pm->D-ala) (periplasm)
   Three linked disacharide pentapeptide murein units (uncrosslinked, middle of chain) -> 2 D-Alanine + Three disacharide linked murein units (pentapeptide crosslinked tetrapeptide (A2pm->D-ala) tetrapeptide corsslinked tetrapeptide (A2pm->D-ala)) (middle of chain)  (extracellular space)
   Genes: mtgA

129. Murein D,D-carboxypeptidase (murein5px4px4p) (periplasm), EC 3.4.16.4
   H2O + Three disacharide linked murein units (pentapeptide crosslinked tetrapeptide (A2pm->D-ala) tetrapeptide corsslinked tetrapeptide (A2pm->D-ala)) (middle of chain) -> D-Alanine + Three disacharide linked murein units (tetrapeptide crosslinked tetrapeptide (A2pm->D-ala) & tetrapeptide corsslinked tetrapeptide (A2pm->D-ala)) (middle of chain)  (extracellular space)
   Genes: MPOP_RS05810

130. Undecaprenyl-diphosphatase
   H2O + Undecaprenyl diphosphate -> H+ + Phosphate + Undecaprenyl phosphate  (cytosol)
   Genes: MPOP_RS11700

131. Undecaprenol-phosphate galactosephosphotransferase
   2 H+ + Undecaprenyl phosphate + UDPgalactose -> UMP + Undecaprenyl diphosphate galactose  (cytosol)

132. GDP-mannose phyrophosphatase, EC 3.6.1.21
   GDP-D-mannose + H2O -> GMP + 2 H+ + D-Mannose 1-phosphate  (cytosol)
   Genes: MPOP_RS04185

133. Mannose-1-phosphate guanylyltransferase (GDP), EC 2.7.7.22
   GDP + H+ + D-Mannose 1-phosphate -> GDP-D-mannose + Phosphate  (cytosol)
   Genes: WP_012455415.1 or MPOP_RS26375

Subsystem: Cell Envelope Biosynthesis